A KEGG organism pathway
Organism: Escherichia coli SMS-3-5 (environmental) (Prokaryotes > Bacteria > Enterobacteria > Escherichia)
Derived from the reference map by orthology, which does not show that the pathway is active here.

Reaction sequence 1:
1. L-Glutamate => 4-Aminobutanoate. L-Glutamate <=> 4-Aminobutanoate + CO2 (R00261, EC 4.1.1.15). Catalysed by glutamate decarboxylase: gadB (EcSMS35_3820), gadA (EcSMS35_1680).
2. 4-Aminobutanoate <=> Succinate semialdehyde. 4-Aminobutanoate + 2-Oxoglutarate <=> Succinate semialdehyde + L-Glutamate (R01648, EC 2.6.1.19). Catalysed by 4-aminobutyrate aminotransferase: gabT1 (EcSMS35_1820); 4-aminobutyrate aminotransferase / (S)-3-amino-2-methylpropionate transaminase / 5-aminovalerate transaminase: gabT2 (EcSMS35_2782).
3. Succinate semialdehyde => Succinate. Succinate semialdehyde + NAD+ + H2O <=> Succinate + NADH + H+ (R00713, EC 1.2.1.16, 1.2.1.24). Catalysed by succinate-semialdehyde dehydrogenase / glutarate-semialdehyde dehydrogenase: gabD (EcSMS35_2781); succinate-semialdehyde dehydrogenase: EcSMS35_1647. Alternatively: Succinate semialdehyde + NADP+ + H2O <=> Succinate + NADPH + H+ (R00714, EC 1.2.1.16, 1.2.1.79). Catalysed by succinate-semialdehyde dehydrogenase / glutarate-semialdehyde dehydrogenase: gabD; succinate-semialdehyde dehydrogenase: EcSMS35_1647.

Further reactions:
* Acetyl-CoA <=> Acetoacetyl-CoA. 2 Acetyl-CoA <=> CoA + Acetoacetyl-CoA (R00238, EC 2.3.1.9). Catalysed by acetyl-CoA C-acetyltransferase: EcSMS35_2992, atoB (EcSMS35_2373).
* Acetoacetyl-CoA <=> Acetoacetate. Acetoacetyl-CoA + Acetate <=> Acetoacetate + Acetyl-CoA (R01359, EC 2.8.3.8). Catalysed by acetate CoA/acetoacetate CoA-transferase alpha subunit: pcaI (EcSMS35_2370); acetate CoA/acetoacetate CoA-transferase beta subunit: EcSMS35_2371; acetate CoA-transferase: pct (EcSMS35_1502).
* Succinate <=> Fumarate. Quinone + Succinate <=> Hydroquinone + Fumarate (R02164, EC 1.3.5.1). Catalysed by succinate dehydrogenase flavoprotein subunit: sdhA (EcSMS35_0736); succinate dehydrogenase iron-sulfur subunit: sdhB (EcSMS35_0737); succinate dehydrogenase cytochrome b subunit: sdhC (EcSMS35_0734); succinate dehydrogenase membrane anchor subunit: sdhD (EcSMS35_0735); succinate dehydrogenase flavoprotein subunit: frdA (EcSMS35_4625); succinate dehydrogenase iron-sulfur subunit: frdB (EcSMS35_4624); succinate dehydrogenase subunit C: frdC (EcSMS35_4623); succinate dehydrogenase subunit D: frdD (EcSMS35_4622).
* (R)-Malate <=> Pyruvate. (R)-Malate + NAD+ <=> Pyruvate + CO2 + NADH + H+ (R00215, EC 1.1.1.83). Catalysed by tartrate dehydrogenase/decarboxylase / D-malate dehydrogenase: ttuC (EcSMS35_1388).
* Pyruvate => Acetyl-CoA. Acetyl-CoA + Formate <=> CoA + Pyruvate (R00212, EC 2.3.1.54). Catalysed by formate C-acetyltransferase: pflB2 (EcSMS35_2218), pflB1 (EcSMS35_3410).
* Pyruvate => (S)-2-Acetolactate. (S)-2-Acetolactate + CO2 <=> 2 Pyruvate (R00226, EC 2.2.1.6). Catalysed by acetolactate synthase I/II/III large subunit: ilvB (EcSMS35_4038), ilvI (EcSMS35_0083), ilvG (EcSMS35_4134); acetolactate synthase I/III small subunit: ilvH (EcSMS35_0084), ilvN (EcSMS35_4037); acetolactate synthase II small subunit: ilvM (EcSMS35_4135).
* Pyruvate => Acetyl-CoA. 2 Reduced ferredoxin + Acetyl-CoA + CO2 + 2 H+ <=> 2 Oxidized ferredoxin + Pyruvate + CoA (R01196, EC 1.2.7.1). Catalysed by pyruvate-ferredoxin/flavodoxin oxidoreductase: ydbK (EcSMS35_1775).
* Butanal => Butanoyl-CoA. Butanal + CoA + NAD+ <=> Butanoyl-CoA + NADH + H+ (R01172, EC 1.2.1.10). Catalysed by acetaldehyde dehydrogenase / alcohol dehydrogenase: adhE (EcSMS35_1901); acetaldehyde dehydrogenase: mhpF (EcSMS35_0382).
* Butanoyl-CoA <=> Butanoic acid. Butanoyl-CoA + Acetate <=> Butanoic acid + Acetyl-CoA (R01179, EC 2.8.3.8). Catalysed by acetate CoA/acetoacetate CoA-transferase alpha subunit: pcaI; acetate CoA/acetoacetate CoA-transferase beta subunit: EcSMS35_2371; acetate CoA-transferase: pct.
* Crotonoyl-CoA <=> (S)-3-Hydroxybutanoyl-CoA. (S)-3-Hydroxybutanoyl-CoA <=> Crotonoyl-CoA + H2O (R03026, EC 4.2.1.150, 4.2.1.17). Catalysed by short-chain-enoyl-CoA hydratase: EcSMS35_4679; 3-hydroxyacyl-CoA dehydrogenase / enoyl-CoA hydratase / 3-hydroxybutyryl-CoA epimerase: fadJ (EcSMS35_2500); 3-hydroxyacyl-CoA dehydrogenase / enoyl-CoA hydratase / 3-hydroxybutyryl-CoA epimerase / enoyl-CoA isomerase: fadB (EcSMS35_4227).
* (S)-3-Hydroxybutanoyl-CoA <=> Acetoacetyl-CoA. (S)-3-Hydroxybutanoyl-CoA + NAD+ <=> Acetoacetyl-CoA + NADH + H+ (R01975, EC 1.1.1.35). Catalysed by 3-hydroxyacyl-CoA dehydrogenase / enoyl-CoA hydratase / 3-hydroxybutyryl-CoA epimerase: fadJ; 3-hydroxyacyl-CoA dehydrogenase / enoyl-CoA hydratase / 3-hydroxybutyryl-CoA epimerase / enoyl-CoA isomerase: fadB.
* (S)-3-Hydroxybutanoyl-CoA <=> (R)-3-Hydroxybutanoyl-CoA (R03276, EC 5.1.2.3). Catalysed by 3-hydroxyacyl-CoA dehydrogenase / enoyl-CoA hydratase / 3-hydroxybutyryl-CoA epimerase: fadJ; 3-hydroxyacyl-CoA dehydrogenase / enoyl-CoA hydratase / 3-hydroxybutyryl-CoA epimerase / enoyl-CoA isomerase: fadB.
* 4-Hydroxybutanoic acid <=> Succinate semialdehyde. 4-Hydroxybutanoic acid + NAD+ <=> Succinate semialdehyde + NADH + H+ (R01644, EC 1.1.1.61). Catalysed by 4-hydroxybutyrate dehydrogenase / sulfolactaldehyde 3-reductase: EcSMS35_4267.

Name of this pathway: Butanoate metabolism - Escherichia coli SMS-3-5 (environmental)
KEGG pathway ecm00650
Class: Metabolism > Carbohydrate metabolism

Modules complete in this genome:
* GABA (gamma-Aminobutyrate) shunt (M00027)
